Peptostreptococcus_stomatis_DSM_17678 (opencobra/cobratoolbox), a genome-scale metabolic model of Peptostreptococcus stomatis DSM 17678: subsystems with one or two reactions

1. Aminobutyraldehyde dehydrogenase, EC 1.2.1.-, 1.2.1.19, 1.2.1.3
   H2O + NAD+ + 4-Aminobutanal -> 2 H+ + NADH + 4-Aminobutanoate  (cytosol)
   Genes: g.2602.peg.697 or g.2602.peg.1723
2. aspartate 1-decarboxylase, EC 4.1.1.11, 4.1.1.15
   H+ + L-aspartate(1-) -> CO2 + beta-alanine  (cytosol)
   Genes: 596315.3.peg.1701
Subsystem: beta-Alanine metabolism

1. Acetyl-CoA ACP transacylase, EC 2.3.1.-, 2.3.1.179, 2.3.1.180
   acyl carrier protein + Acetyl-CoA <-> CoA + Acetyl-ACP  (cytosol)
   Genes: g.2602.peg.1204 and g.2602.peg.1787
2. Malonyl-CoA-ACP transacylase, EC 2.3.1.-, 2.3.1.0, 2.3.1.39
   acyl carrier protein + Malonyl-CoA <-> CoA + Malonyl-[acyl-carrier protein]  (cytosol)
   Genes: g.2602.peg.1814
Subsystem: Fatty acid oxidation

1. alanyl aminopeptidase (cys-gly), EC 3.4.11.1, 3.4.11.2, 3.4.11.23
   H2O + L-cysteinylglycine -> Glycine + L-cysteine  (cytosol)
   Genes: g.2602.peg.23 or (g.2602.peg.896 or g.2602.peg.1373)
2. Gamma-glutamyltransferase
   L-glutamate(1-) + L-cysteinylglycine -> H2O + Reduced glutathione  (cytosol)
   Genes: unknown gene
Subsystem: Glutathione metabolism

1. ATP synthase (four protons for one ATP)
   ADP [cytosol] + phosphate [cytosol] + 4 H+ [extracellular space] -> H2O [cytosol] + 3 H+ [cytosol] + ATP [cytosol]
   Genes: 596315.3.peg.1033 and 596315.3.peg.1034 and 596315.3.peg.1035 and 596315.3.peg.1036 and 596315.3.peg.1037 and 596315.3.peg.1038 and 596315.3.peg.1039 and 596315.3.peg.1040
2. cytochrome oxidase bd (ubiquinol-8: 2 protons)
   2 H+ [cytosol] + 0.5 O2 [cytosol] + Ubiquinol-8 [cytosol] -> H2O [cytosol] + 2 H+ [extracellular space] + Ubiquinone-8 [cytosol]
   Genes: unknown genes and (g.2602.peg.1205 or g.2602.peg.446 or g.2602.peg.868 or g.2602.peg.1047) and unknown gene and (g.2602.peg.1345 or g.2602.peg.758) and unknown gene
Subsystem: Energy metabolism

1. biotin-carboxyl-carrier-protein:carbon-dioxide ligase (ADP-forming)
   ATP + Holocarboxylase (biotin covalent bound to Lys residue of apoC) + Bicarbonate -> H+ + ADP + phosphate + Carboxybiotin-carboxyl-carrier protein  (cytosol)
   Genes: g.2602.peg.1333 and g.2602.peg.1243 and unknown gene and g.2602.peg.1240
2. Biotin synthase, EC 2.8.1.6
   S-Adenosyl-L-methionine + Dethiobiotin + Sulfur -> H+ + Biotin + 5-Deoxyadenosine + L-methionine  (cytosol)
   Genes: 596315.3.peg.1627
Subsystem: Biotin metabolism

1. formimidoylglutamase, EC 3.5.3.8
   H2O + H+ + N-Formimidoyl-L-glutamate -> L-glutamate(1-) + Formamide  (cytosol)
   Genes: g.2602.peg.807
Subsystem: Histidine metabolism

1. L-glutamate 5-semialdehyde dehydratase (spontaneous)
   L-Glutamate 5-semialdehyde -> H2O + H+ + 1-Pyrroline-5-carboxylate  (cytosol)
   Genes: unknown gene
2. Ornithine Decarboxylase, EC 4.1.1.17
   H+ + Ornithine -> CO2 + Putrescine  (cytosol)
   Genes: g.2602.peg.1172 or g.2602.peg.1676
Subsystem: Urea cycle

1. Glutamyl-tRNA synthetase, EC 6.1.1, 6.1.1.17, 6.1.1.24
   L-glutamate(1-) + ATP + tRNA (Glu) -> AMP + Diphosphate + L-Glutamyl-tRNA(Glu)  (cytosol)
   Genes: g.2602.peg.1738
Subsystem: tRNA Charging

1. glycerate kinase, EC 2.7.1.165, 2.7.1.31
   ATP + D-glycerate -> H+ + ADP + D-Glycerate 2-phosphate  (cytosol)
   Genes: g.2602.peg.253
Subsystem: Glyoxylate and dicarboxylate metabolism

1. GTP cyclohydrolase I, EC 3.5.4.16
   H2O + GTP -> H+ + Formate + 7,8-dihydroneopterin 3'-triphosphate(4-)  (cytosol)
   Genes: g.2602.peg.15
Subsystem: Tetrahydrobiopterin metabolism

1. NADH peroxidase
   H+ + NADH + Hydrogen peroxide <-> 2 H2O + NAD+  (cytosol)
   Genes: g.2602.peg.1724 or g.2602.peg.1724
2. carboxylic acid dissociation
   H2O + CO2 <-> H+ + Bicarbonate  (cytosol)
   Genes: unknown gene
Subsystem: Miscellaneous

1. 3-deoxy-manno-octulosonate cytidylyltransferase, EC 2.7.7.38
   CTP + 3-Deoxy-D-manno-2-octulosonate -> Diphosphate + CMP-3-deoxy-D-manno-octulosonate  (cytosol)
   Genes: g.2602.peg.997
Subsystem: Lipopolysaccharide biosynthesis

1. 3-Sulfoalanine carboxy-lyase, EC 4.1.1.15, 4.1.1.29
   H+ + L-cysteate(1-) -> CO2 + Taurine  (cytosol)
   Genes: g.2602.peg.1172
Subsystem: Taurine and hypotaurine metabolism

1. inorganic diphosphatase, EC 3.6.1.1
   H2O + Diphosphate -> H+ + 2 phosphate  (cytosol)
   Genes: g.2602.peg.738
Subsystem: Oxidative phosphorylation

1. superoxide dismutase, EC 1.15.1.1
   2 H+ + 2 superoxide -> O2 + Hydrogen peroxide  (cytosol)
   Genes: g.2602.peg.1411
2. hydrogen peroxide reductase (thioredoxin), EC 1.11.1.15, 1.11.1.16
   Reduced thioredoxin + Hydrogen peroxide -> 2 H2O + Oxidized thioredoxin  (cytosol)
   Genes: g.2602.peg.112
Subsystem: ROS detoxification

1. Peptide-methionine thioredoxin-disulfide S-oxidoreductase
   H2O + Oxidized thioredoxin + Peptide-L-methionine <-> Reduced thioredoxin + Peptide-L-methionine (R)-S-oxide  (cytosol)
   Genes: g.2602.peg.103
Subsystem: Others

1. tyrosine transaminase, EC 2.6.1.1, 2.6.1.5, 2.6.1.57
   2-Oxoglutarate + L-tyrosine <-> L-glutamate(1-) + 3-(4-hydroxyphenyl)pyruvate  (cytosol)
   Genes: (g.2602.peg.76 or g.2602.peg.554 or g.2602.peg.342 or g.2602.peg.1768 or g.2602.peg.1529) or g.2602.peg.342
Subsystem: Tyrosine metabolism

1. ATP:(R)-glycerate 3-phosphotransferase Glycine, serine and threonine metabolism EC:2.7.1.31
   ATP + D-glycerate -> H+ + ADP + 3-Phospho-D-glycerate  (cytosol)
   Genes: g.2602.peg.253
Subsystem: Unassigned